Naphthalene degradation in Arthrobacter phenanthrenivorans (strain DSM 18606 / JCM 16027 / LMG 23796 / Sphe3)
Subsystem of Path2Models BMID000000141893, a genome-scale metabolic model of Arthrobacter phenanthrenivorans (strain DSM 18606 / JCM 16027 / LMG 23796 / Sphe3). It holds 3 reactions and 5 genes.
The model assigns no subsystems; reactions are grouped by the KEGG pathway of their KEGG reaction, so a group may be only a fragment of its pathway. Arrows are two-way because the pipeline did not curate directions.

- H(+) + NADH(2-) + 1-naphthaldehyde ⇌ (1-naphthyl)methanol + NAD(+) in the intracellular. 1-hydroxymethylnaphthalene:NAD+ oxidoreductase (EC 1.1.1.1), encoded by Asphe3_10410 or Asphe3_20930 or Asphe3_29180.
- H(+) + NADH(2-) + 2-naphthaldehyde ⇌ (2-naphthyl)methanol + NAD(+) in the intracellular. (2-naphthyl)methanol:NAD+ oxidoreductase (EC 1.1.1.1, 1.1.1.90), encoded by Asphe3_10410 or Asphe3_20930 or Asphe3_29180.
- 2 H(+) + NADH(2-) + salicylate ⇌ salicylaldehyde + H2O + NAD(+) in the intracellular. salicylaldehyde:NAD+ oxidoreductase (EC 1.2.1.-, 1.2.1.65), encoded by MetaCyc_GJHZ_3977_MONOMER or MetaCyc_GJHZ_4000_MONOMER.